A KEGG organism pathway
Organism: Brevibacillus sp. NSP2.1 (Prokaryotes > Bacteria > Bacilli > Brevibacillus)
Derived from the reference map by orthology, which does not show that the pathway is active here.
Only part of this genome's gene assignments is listed here.

## Reaction sequence 1 (genes listed for only part of it)
1. Pyruvate => (S)-2-Acetolactate. (S)-2-Acetolactate + CO2 <=> 2 Pyruvate (R00226, EC 2.2.1.6). Catalysed by acetolactate synthase I/III small subunit: ilvN (M655_019465).
2. (S)-2-Acetolactate <=> 3-Hydroxy-3-methyl-2-oxobutanoic acid (R05071, EC 1.1.1.86). Catalysed by ketol-acid reductoisomerase: ilvC (M655_019460).
3. 3-Hydroxy-3-methyl-2-oxobutanoic acid => (R)-2,3-Dihydroxy-3-methylbutanoate. (R)-2,3-Dihydroxy-3-methylbutanoate + NADP+ <=> 3-Hydroxy-3-methyl-2-oxobutanoic acid + NADPH + H+ (R04440, EC 1.1.1.86). Catalysed by ketol-acid reductoisomerase: ilvC.
- Alternative to steps 2-3: (S)-2-Acetolactate => (R)-2,3-Dihydroxy-3-methylbutanoate. (R)-2,3-Dihydroxy-3-methylbutanoate + NADP+ <=> (S)-2-Acetolactate + NADPH + H+ (R04439, EC 1.1.1.86). Catalysed by ketol-acid reductoisomerase: ilvC.
4. (R)-2,3-Dihydroxy-3-methylbutanoate => 3-Methyl-2-oxobutanoic acid. (R)-2,3-Dihydroxy-3-methylbutanoate <=> 3-Methyl-2-oxobutanoic acid + H2O (R04441, EC 4.2.1.9). Catalysed by dihydroxy-acid dehydratase: ilvD (M655_007655).
5. 3-Methyl-2-oxobutanoic acid <=> L-Valine. Reaction R01214.
6. New starting compound: 2-Oxobutanoate => (S)-2-Aceto-2-hydroxybutanoate. Pyruvate + 2-Oxobutanoate <=> (S)-2-Aceto-2-hydroxybutanoate + CO2 (R08648, EC 2.2.1.6). Catalysed by acetolactate synthase I/III small subunit: ilvN.
7. (S)-2-Aceto-2-hydroxybutanoate <=> (R)-3-Hydroxy-3-methyl-2-oxopentanoate (R05069, EC 1.1.1.86). Catalysed by ketol-acid reductoisomerase: ilvC.
8. (R)-3-Hydroxy-3-methyl-2-oxopentanoate => (R)-2,3-Dihydroxy-3-methylpentanoate. (R)-2,3-Dihydroxy-3-methylpentanoate + NADP+ <=> (R)-3-Hydroxy-3-methyl-2-oxopentanoate + NADPH + H+ (R05068, EC 1.1.1.86). Catalysed by ketol-acid reductoisomerase: ilvC.
9. (R)-2,3-Dihydroxy-3-methylpentanoate => (S)-3-Methyl-2-oxopentanoic acid. (R)-2,3-Dihydroxy-3-methylpentanoate <=> (S)-3-Methyl-2-oxopentanoic acid + H2O (R05070, EC 4.2.1.9). Catalysed by dihydroxy-acid dehydratase: ilvD.
10. (S)-3-Methyl-2-oxopentanoic acid <=> L-Isoleucine. Reaction R02199.

## Reaction sequence 2 (genes listed for only part of it)
1. L-Aspartate => 4-Phospho-L-aspartate. ATP + L-Aspartate <=> ADP + 4-Phospho-L-aspartate (R00480, EC 2.7.2.4). Catalysed by aspartate kinase: dapG (M655_011910).
2. 4-Phospho-L-aspartate => L-Aspartate 4-semialdehyde. L-Aspartate 4-semialdehyde + Orthophosphate + NADP+ <=> 4-Phospho-L-aspartate + NADPH + H+ (R02291, EC 1.2.1.11). Catalysed by aspartate-semialdehyde dehydrogenase: M655_011905.
3. L-Aspartate 4-semialdehyde => (2S,4S)-4-Hydroxy-2,3,4,5-tetrahydrodipicolinate. L-Aspartate 4-semialdehyde + Pyruvate <=> (2S,4S)-4-Hydroxy-2,3,4,5-tetrahydrodipicolinate + H2O (R10147, EC 4.3.3.7). Catalysed by 4-hydroxy-tetrahydrodipicolinate synthase: dapA (M655_011915).
4. (2S,4S)-4-Hydroxy-2,3,4,5-tetrahydrodipicolinate => 2,3,4,5-Tetrahydrodipicolinate. Reaction R04198 or R04199.
5. 2,3,4,5-Tetrahydrodipicolinate => LL-2,6-Diaminoheptanedioate. Reaction R07613.
6. LL-2,6-Diaminoheptanedioate => meso-2,6-Diaminoheptanedioate. Reaction R02735.
7. meso-2,6-Diaminoheptanedioate => L-Lysine. meso-2,6-Diaminoheptanedioate <=> L-Lysine + CO2 (R00451, EC 4.1.1.20). Catalysed by diaminopimelate decarboxylase: lysA (M655_015670).

## Reaction sequence 3 (genes listed for only part of it)
1. Phosphoenolpyruvate + D-Erythrose 4-phosphate => 2-Dehydro-3-deoxy-D-arabino-heptonate 7-phosphate. Phosphoenolpyruvate + D-Erythrose 4-phosphate + H2O <=> 2-Dehydro-3-deoxy-D-arabino-heptonate 7-phosphate + Orthophosphate (R01826, EC 2.5.1.54). Catalysed by 3-deoxy-7-phosphoheptulonate synthase / chorismate mutase: aroF (M655_008155).
2. 2-Dehydro-3-deoxy-D-arabino-heptonate 7-phosphate => 3-Dehydroquinate. 2-Dehydro-3-deoxy-D-arabino-heptonate 7-phosphate <=> 3-Dehydroquinate + Orthophosphate (R03083, EC 4.2.3.4). Catalysed by 3-dehydroquinate synthase: aroB (M655_015265).
3. 3-Dehydroquinate => 3-Dehydroshikimate. Reaction R03084.
4. 3-Dehydroshikimate => Shikimate. Reaction R02413.
5. Shikimate => Shikimate 3-phosphate. Reaction R02412.
6. Shikimate 3-phosphate => 5-O-(1-Carboxyvinyl)-3-phosphoshikimate. Phosphoenolpyruvate + Shikimate 3-phosphate <=> Orthophosphate + 5-O-(1-Carboxyvinyl)-3-phosphoshikimate (R03460, EC 2.5.1.19). Catalysed by 3-phosphoshikimate 1-carboxyvinyltransferase: aroA (M655_015215).
7. 5-O-(1-Carboxyvinyl)-3-phosphoshikimate => Chorismate. 5-O-(1-Carboxyvinyl)-3-phosphoshikimate <=> Chorismate + Orthophosphate (R01714, EC 4.2.3.5). Catalysed by chorismate synthase: M655_008255.

## Reaction sequence 4 (genes listed for only part of it)
1. Glycerone phosphate <=> D-Glyceraldehyde 3-phosphate. Reaction R01015.
2. D-Glyceraldehyde 3-phosphate <=> 3-Phospho-D-glyceroyl phosphate. D-Glyceraldehyde 3-phosphate + Orthophosphate + NAD+ <=> 3-Phospho-D-glyceroyl phosphate + NADH + H+ (R01061, EC 1.2.1.12). Catalysed by glyceraldehyde 3-phosphate dehydrogenase (phosphorylating): gap (M655_003490).
3. 3-Phospho-D-glyceroyl phosphate <=> 3-Phospho-D-glycerate. Reaction R01512.
4. 3-Phospho-D-glycerate <=> 2-Phospho-D-glycerate. 2-Phospho-D-glycerate <=> 3-Phospho-D-glycerate (R01518, EC 5.4.2.12). Catalysed by 2,3-bisphosphoglycerate-independent phosphoglycerate mutase: M655_003505.
5. 2-Phospho-D-glycerate <=> Phosphoenolpyruvate. 2-Phospho-D-glycerate <=> Phosphoenolpyruvate + H2O (R00658, EC 4.2.1.11). Catalysed by enolase 1/2/3: eno (M655_003510).
6. Phosphoenolpyruvate => Pyruvate. ATP + Pyruvate <=> ADP + Phosphoenolpyruvate (R00200, EC 2.7.1.40). Catalysed by pyruvate kinase: pyk (M655_020715).

## Reaction sequence 5
1. Oxaloacetate + Acetyl-CoA => Citrate. Citrate + CoA <=> Acetyl-CoA + H2O + Oxaloacetate (R00351, EC 2.3.3.5). Catalysed by 2-methylcitrate synthase: citZ (M655_020635).
2. Citrate => Isocitrate. Citrate <=> cis-Aconitate + H2O (R01325, EC 4.2.1.3). Catalysed by aconitate hydratase A / 2-methylisocitrate dehydratase: acnA (M655_007980). Then: Isocitrate <=> cis-Aconitate + H2O (R01900, EC 4.2.1.3). Catalysed by aconitate hydratase A / 2-methylisocitrate dehydratase: acnA. Alternatively: Citrate <=> Isocitrate (R01324, EC 4.2.1.3). Catalysed by aconitate hydratase A / 2-methylisocitrate dehydratase: acnA.
3. Isocitrate => 2-Oxoglutarate. Isocitrate + NADP+ <=> Oxalosuccinate + NADPH + H+ (R01899, EC 1.1.1.42). Catalysed by isocitrate dehydrogenase: icd (M655_020630). Then: Oxalosuccinate <=> 2-Oxoglutarate + CO2 (R00268, EC 1.1.1.42). Catalysed by isocitrate dehydrogenase: icd. Alternatively: Isocitrate + NADP+ <=> 2-Oxoglutarate + CO2 + NADPH + H+ (R00267, EC 1.1.1.42). Catalysed by isocitrate dehydrogenase: icd.

## Reaction sequence 6
1. L-Serine => O-Acetyl-L-serine. L-Serine + Acetyl-CoA <=> O-Acetyl-L-serine + CoA (R00586, EC 2.3.1.30). Catalysed by serine O-acetyltransferase: cysE (M655_026995).
2. O-Acetyl-L-serine + Hydrogen sulfide => L-Cysteine. O-Acetyl-L-serine + Hydrogen sulfide <=> L-Cysteine + Acetate (R00897, EC 2.5.1.47). Catalysed by cysteine synthase: cysK (M655_018980), cysK (M655_027220).

## Reaction sequence 7 (genes listed for only part of it)
1. L-Aspartate => 4-Phospho-L-aspartate. Reaction R00480 (dapG), as in step 1 of reaction sequence 2.
2. 4-Phospho-L-aspartate => L-Aspartate 4-semialdehyde. Reaction R02291 (M655_011905), as in step 2 of reaction sequence 2.
3. L-Aspartate 4-semialdehyde => L-Homoserine. L-Homoserine + NAD+ <=> L-Aspartate 4-semialdehyde + NADH + H+ (R01773, EC 1.1.1.3). Catalysed by homoserine dehydrogenase: M655_018300. Alternatively: L-Homoserine + NADP+ <=> L-Aspartate 4-semialdehyde + NADPH + H+ (R01775, EC 1.1.1.3). Catalysed by homoserine dehydrogenase: M655_018300.
4. L-Homoserine => O-Succinyl-L-homoserine. Succinyl-CoA + L-Homoserine <=> CoA + O-Succinyl-L-homoserine (R01777, EC 2.3.1.46). Catalysed by homoserine O-succinyltransferase/O-acetyltransferase: metA (M655_023045).
5. O-Succinyl-L-homoserine => L-Cystathionine. Reaction R03260.
6. From the product of step 3: L-Homoserine => O-Phospho-L-homoserine. ATP + L-Homoserine <=> ADP + O-Phospho-L-homoserine (R01771, EC 2.7.1.39). Catalysed by homoserine kinase: M655_018290.
7. O-Phospho-L-homoserine => L-Cystathionine. Reaction R13363.
8. L-Cystathionine => L-Homocysteine. Reaction R01286.
9. L-Homocysteine => L-Methionine. 5-Methyltetrahydrofolate + L-Homocysteine <=> Tetrahydrofolate + L-Methionine (R00946, EC 2.1.1.13). Catalysed by 5-methyltetrahydrofolate--homocysteine methyltransferase: metH (M655_016610). Alternatively: 5-Methyltetrahydropteroyltri-L-glutamate + L-Homocysteine <=> Tetrahydropteroyltri-L-glutamate + L-Methionine (R04405, EC 2.1.1.14). Catalysed by 5-methyltetrahydropteroyltriglutamate--homocysteine methyltransferase: metE (M655_012990).

## Reaction sequence 8 (genes listed for only part of it)
1. Pyruvate => (R)-2-Methylmalate. Reaction R07399.
2. (R)-2-Methylmalate => 2-Methylmaleate. (R)-2-Methylmalate <=> 2-Methylmaleate + H2O (R03896, EC 4.2.1.35). Catalysed by 3-isopropylmalate/(R)-2-methylmalate dehydratase large subunit: leuC (M655_014950); 3-isopropylmalate/(R)-2-methylmalate dehydratase small subunit: leuD (M655_014955).
3. 2-Methylmaleate => D-erythro-3-Methylmalate. 2-Methylmaleate + H2O <=> D-erythro-3-Methylmalate (R03898, EC 4.2.1.35). Catalysed by 3-isopropylmalate/(R)-2-methylmalate dehydratase large subunit: leuC; 3-isopropylmalate/(R)-2-methylmalate dehydratase small subunit: leuD.
4. D-erythro-3-Methylmalate => 2-Oxobutanoate. 2-Oxobutanoate + CO2 + NADH + H+ <=> D-erythro-3-Methylmalate + NAD+ (R00994, EC 1.1.1.85). Catalysed by 3-isopropylmalate dehydrogenase: leuB (M655_019450).

## Reaction sequence 9 (genes listed for only part of it)
1. Chorismate <=> Prephenate (R01715, EC 5.4.99.5). Catalysed by chorismate mutase: aroH (M655_015260); 3-deoxy-7-phosphoheptulonate synthase / chorismate mutase: aroF.
2. Prephenate => Phenylpyruvate. Prephenate <=> Phenylpyruvate + H2O + CO2 (R01373, EC 4.2.1.51). Catalysed by prephenate dehydratase: pheA (M655_018285).
3. Phenylpyruvate => L-Phenylalanine. Reaction R00694.

## Reaction sequence 10 (genes listed for only part of it)
1. Carbamoyl phosphate + L-Ornithine => L-Citrulline. Carbamoyl phosphate + L-Ornithine <=> Orthophosphate + L-Citrulline (R01398, EC 2.1.3.3). Catalysed by ornithine carbamoyltransferase: argF (M655_003195).
2. L-Citrulline + L-Aspartate => N-(L-Arginino)succinate. Reaction R01954.
3. N-(L-Arginino)succinate => L-Arginine + Fumarate. N-(L-Arginino)succinate <=> Fumarate + L-Arginine (R01086, EC 4.3.2.1). Catalysed by argininosuccinate lyase: argH (M655_003220), argH (M655_006905).

## Further reactions
- 2,3,4,5-Tetrahydrodipicolinate => N-Acetyl-L-2-amino-6-oxopimelate. 2,3,4,5-Tetrahydrodipicolinate + Acetyl-CoA + H2O <=> N-Acetyl-L-2-amino-6-oxopimelate + CoA (R04364, EC 2.3.1.89). Catalysed by tetrahydrodipicolinate N-acetyltransferase: dapD (M655_009975).
- N-Acetyl-L-glutamate => N-Acetyl-L-glutamate 5-phosphate. ATP + N-Acetyl-L-glutamate <=> ADP + N-Acetyl-L-glutamate 5-phosphate (R02649, EC 2.7.2.8). Catalysed by acetylglutamate kinase: argB (M655_003175).
- L-Homocysteine => L-Cystathionine. O-Acetyl-L-serine + L-Homocysteine <=> L-Cystathionine + Acetate (R10305, EC 2.5.1.134). Catalysed by cystathionine beta-synthase (O-acetyl-L-serine): cysK (M655_005615).
- Chorismate => Anthranilate. Chorismate + Ammonia <=> Anthranilate + Pyruvate + H2O (R00985, EC 4.1.3.27). Catalysed by anthranilate synthase component I: trpE (M655_015255).
- Chorismate => Anthranilate. Chorismate + L-Glutamine <=> Anthranilate + Pyruvate + L-Glutamate (R00986, EC 4.1.3.27). Catalysed by anthranilate synthase component I: trpE.
- D-Erythrose 4-phosphate + D-Fructose 6-phosphate <=> Sedoheptulose 7-phosphate + D-Glyceraldehyde 3-phosphate. Sedoheptulose 7-phosphate + D-Glyceraldehyde 3-phosphate <=> D-Erythrose 4-phosphate + D-Fructose 6-phosphate (R08575, EC 2.2.1.2). Catalysed by transaldolase: fsa (M655_002500).
- D-Ribulose 5-phosphate <=> D-Ribose 5-phosphate. D-Ribose 5-phosphate <=> D-Ribulose 5-phosphate (R01056, EC 5.3.1.6). Catalysed by ribose 5-phosphate isomerase B: rpiB (M655_002585).
- D-Fructose 6-phosphate <=> D-Fructose 1,6-bisphosphate. ATP + D-Fructose 6-phosphate <=> ADP + D-Fructose 1,6-bisphosphate (R00756, EC 2.7.1.11). Catalysed by 6-phosphofructokinase 1: pfkA (M655_020720); ATP-dependent phosphofructokinase / diphosphate-dependent phosphofructokinase: M655_003690.
- L-Glutamate => L-Glutamyl 5-phosphate. ATP + L-Glutamate <=> ADP + L-Glutamyl 5-phosphate (R00239, EC 2.7.2.11). Catalysed by glutamate 5-kinase: proB (M655_005020).
- L-Arogenate => L-Phenylalanine. L-Arogenate <=> L-Phenylalanine + H2O + CO2 (R00691, EC 4.2.1.51). Catalysed by prephenate dehydratase: pheA.
- N-(5'-Phospho-D-1'-ribulosylformimino)-5-amino-1-(5''-phospho-D-ribosyl)-4-imidazolecarboxamide => D-erythro-1-(Imidazol-4-yl)glycerol 3-phosphate. N-(5'-Phospho-D-1'-ribulosylformimino)-5-amino-1-(5''-phospho-D-ribosyl)-4-imidazolecarboxamide + L-Glutamine <=> D-erythro-1-(Imidazol-4-yl)glycerol 3-phosphate + 1-(5'-Phosphoribosyl)-5-amino-4-imidazolecarboxamide + L-Glutamate (R04558, EC 4.3.2.10). Catalysed by imidazole glycerol-phosphate synthase subunit HisF: hisF (M655_003340); imidazole glycerol-phosphate synthase subunit HisH: hisH (M655_003330).
- Pyruvate => Oxaloacetate. ATP + Pyruvate + HCO3- <=> ADP + Orthophosphate + Oxaloacetate (R00344, EC 6.4.1.1). Catalysed by pyruvate carboxylase: pyc (M655_008595).
- alpha-Isopropylmalate => (2R,3S)-3-Isopropylmalate. (2R,3S)-3-Isopropylmalate <=> alpha-Isopropylmalate (R10170, EC 4.2.1.33). Catalysed by 3-isopropylmalate/(R)-2-methylmalate dehydratase large subunit: leuC; 3-isopropylmalate/(R)-2-methylmalate dehydratase small subunit: leuD.
- (2R,3S)-3-Isopropylmalate => 4-Methyl-2-oxopentanoate. (2R,3S)-3-Isopropylmalate + NAD+ <=> 4-Methyl-2-oxopentanoate + CO2 + NADH + H+ (R10052, EC 1.1.1.85). Catalysed by 3-isopropylmalate dehydrogenase: leuB.
- L-Aspartate => L-Asparagine. ATP + L-Aspartate + L-Glutamine + H2O <=> AMP + Diphosphate + L-Asparagine + L-Glutamate (R00578, EC 6.3.5.4). Catalysed by asparagine synthase (glutamine-hydrolysing): asnB (M655_016805), asnB (M655_017645).
- L-Glutamate => L-Glutamine. ATP + L-Glutamate + Ammonia <=> ADP + Orthophosphate + L-Glutamine (R00253, EC 6.3.1.2). Catalysed by glutamine synthetase: glnA (M655_004845), glnA (M655_012220).
- L-Glutamine => L-Glutamate. 2 L-Glutamate + NADP+ <=> L-Glutamine + 2-Oxoglutarate + NADPH + H+ (R00114, EC 1.4.1.13). Catalysed by glutamate synthase (NADPH) large chain: gltB (M655_014060).
- L-Threonine <=> Glycine. L-Threonine <=> Glycine + Acetaldehyde (R00751, EC 4.1.2.48). Catalysed by threonine aldolase: ltaE (M655_012300).
- O-Phospho-L-serine => L-Cysteine. O-Phospho-L-serine + Hydrogen sulfide <=> L-Cysteine + Orthophosphate (R07274, EC 2.5.1.47). Catalysed by cysteine synthase: cysK.
- L-Histidinol => L-Histidine. L-Histidinol + 2 NAD+ + H2O <=> L-Histidine + 2 NADH + 2 H+ (R01158, EC 1.1.1.23). Catalysed by histidinol dehydrogenase: hisD (M655_003320).

The pathway described above: Biosynthesis of amino acids - Brevibacillus sp. NSP2.1
KEGG pathway brep01230
Class: Pathway map

## Modules complete in this genome
- Lysine biosynthesis, DAP aminotransferase pathway, aspartate => lysine (M00527)
- Valine/isoleucine biosynthesis, pyruvate => valine / 2-oxobutanoate => isoleucine (M00019)
- Cysteine biosynthesis, serine => cysteine (M00021)
- Shikimate pathway, phosphoenolpyruvate + erythrose-4P => chorismate (M00022)
- Histidine biosynthesis, PRPP => histidine (M00026)
- Ornithine biosynthesis, glutamate => ornithine (M00028)
- Citrate cycle, first carbon oxidation, oxaloacetate => 2-oxoglutarate (M00010)
- Glycolysis, core module involving three-carbon compounds (M00002)
- Pentose phosphate pathway, non-oxidative phase, fructose-6P => ribose-5P (M00007)
- Proline biosynthesis, glutamate => proline (M00015)
- Isoleucine biosynthesis, threonine => 2-oxobutanoate => isoleucine (M00570)
- Leucine biosynthesis, 2-oxoisovalerate => 2-oxoisocaproate (M00432)
